A KEGG organism pathway
Organism: Castellaniella sp. MT123 (Prokaryotes > Bacteria > Betaproteobacteria > Castellaniella)
Projected from a reference pathway through KEGG orthologs, so not all of it need apply to this organism.
Only part of this genome's gene assignments is listed here. (part 2 of 2)

## Further reactions
* Enoylpimeloyl-[acp] methyl ester <=> Pimeloyl-[acyl-carrier protein] methyl ester. Enoylpimeloyl-[acp] methyl ester + NADPH + H+ <=> Pimeloyl-[acyl-carrier protein] methyl ester + NADP+ (R10122, EC 1.3.1.10). Catalysed by enoyl-[acyl-carrier protein] reductase I: fabI.
* GTP <=> 2,5-Diamino-6-(5-phospho-D-ribosylamino)pyrimidin-4(3H)-one. GTP + 4 H2O <=> Formate + 2,5-Diamino-6-(5-phospho-D-ribosylamino)pyrimidin-4(3H)-one + 2 Orthophosphate (R00425, EC 3.5.4.25). Catalysed by GTP cyclohydrolase II: ribA (ABCV34_00955); 3,4-dihydroxy 2-butanone 4-phosphate synthase / GTP cyclohydrolase II: ribBA (ABCV34_10135).
* D-Ribulose 5-phosphate <=> L-3,4-Dihydroxybutan-2-one 4-phosphate. D-Ribulose 5-phosphate <=> L-3,4-Dihydroxybutan-2-one 4-phosphate + Formate (R07281, EC 4.1.99.12). Catalysed by 3,4-dihydroxy 2-butanone 4-phosphate synthase / GTP cyclohydrolase II: ribBA.
* 5-Amino-6-(1-D-ribitylamino)uracil + L-3,4-Dihydroxybutan-2-one 4-phosphate <=> 6,7-Dimethyl-8-(D-ribityl)lumazine. 5-Amino-6-(1-D-ribitylamino)uracil + L-3,4-Dihydroxybutan-2-one 4-phosphate <=> 6,7-Dimethyl-8-(D-ribityl)lumazine + 2 H2O + Orthophosphate (R04457, EC 2.5.1.78). Catalysed by 6,7-dimethyl-8-ribityllumazine synthase: ribH (ABCV34_10130).
* 2-Polyprenyl-6-hydroxyphenol <=> 2-Polyprenyl-6-methoxyphenol. 2-Polyprenyl-6-hydroxyphenol + S-Adenosyl-L-methionine <=> 2-Polyprenyl-6-methoxyphenol + S-Adenosyl-L-homocysteine (R08769, EC 2.1.1.222). Catalysed by 2-polyprenyl-6-hydroxyphenyl methylase / 3-demethylubiquinone-9 3-methyltransferase: ubiG (ABCV34_07130).
* 3-Demethylubiquinol <=> Ubiquinol. S-Adenosyl-L-methionine + 3-Demethylubiquinol <=> S-Adenosyl-L-homocysteine + Ubiquinol (R12657, EC 2.1.1.64). Catalysed by 2-polyprenyl-6-hydroxyphenyl methylase / 3-demethylubiquinone-9 3-methyltransferase: ubiG.
* L-Homocysteine <=> L-Methionine. 5-Methyltetrahydropteroyltri-L-glutamate + L-Homocysteine <=> Tetrahydropteroyltri-L-glutamate + L-Methionine (R04405, EC 2.1.1.14). Catalysed by 5-methyltetrahydropteroyltriglutamate--homocysteine methyltransferase: metE (ABCV34_04445).
* Phenylacetic acid <=> Phenylacetyl-CoA. ATP + Phenylacetic acid + CoA <=> AMP + Diphosphate + Phenylacetyl-CoA (R02539, EC 6.2.1.30). Catalysed by phenylacetate-CoA ligase: paaK (ABCV34_13705).
* 2-(1,2-Epoxy-1,2-dihydrophenyl)acetyl-CoA <=> 2-Oxepin-2(3H)-ylideneacetyl-CoA (R09837, EC 5.3.3.18). Catalysed by 2-(1,2-epoxy-1,2-dihydrophenyl)acetyl-CoA isomerase: paaG (ABCV34_13715).
* 3-Oxo-5,6-dehydrosuberyl-CoA <=> 5-Carboxy-2-pentenoyl-CoA. 3-Oxo-5,6-dehydrosuberyl-CoA + CoA <=> 5-Carboxy-2-pentenoyl-CoA + Acetyl-CoA (R09839, EC 2.3.1.223). Catalysed by 2-(1,2-epoxy-1,2-dihydrophenyl)acetyl-CoA isomerase: paaG.
* Deamino-NAD+ <=> NAD+. ATP + Deamino-NAD+ + Ammonia <=> AMP + Diphosphate + NAD+ (R00189, EC 6.3.1.5). Catalysed by NAD+ synthase: nadE (ABCV34_14825).
* Oxaloacetate + Propanoyl-CoA <=> 2-Methylcitrate. 2-Methylcitrate + CoA <=> Propanoyl-CoA + Oxaloacetate + H2O (R00931, EC 2.3.3.5). Catalysed by 2-methylcitrate synthase: prpC.
* (Z)-But-2-ene-1,2,3-tricarboxylate <=> (2S,3R)-3-Hydroxybutane-1,2,3-tricarboxylate. (2S,3R)-3-Hydroxybutane-1,2,3-tricarboxylate <=> (Z)-But-2-ene-1,2,3-tricarboxylate + H2O (R04425, EC 4.2.1.99). Catalysed by aconitate hydratase 2 / 2-methylisocitrate dehydratase: acnB.
* (2S,3R)-3-Hydroxybutane-1,2,3-tricarboxylate <=> Succinate. (2S,3R)-3-Hydroxybutane-1,2,3-tricarboxylate <=> Pyruvate + Succinate (R00409, EC 4.1.3.30). Catalysed by isocitrate/methylisocitrate lyase: aceA; methylisocitrate lyase: prpB (ABCV34_01670).
* 4-Methyl-2-oxopentanoate + Thiamin diphosphate <=> 3-Methyl-1-hydroxybutyl-ThPP + CO2 (R07601, EC 1.2.4.4). Catalysed by 2-oxoisovalerate dehydrogenase E1 component subunit alpha: ABCV34_04975.
* 3-Methyl-1-hydroxybutyl-ThPP + Enzyme N6-(lipoyl)lysine <=> [Dihydrolipoyllysine-residue (2-methylpropanoyl)transferase] S-(3-methylbutanoyl)dihydrolipoyllysine + Thiamin diphosphate (R07602, EC 1.2.4.4). Catalysed by 2-oxoisovalerate dehydrogenase E1 component subunit alpha: ABCV34_04975.
* 1-Deoxy-D-xylulose 5-phosphate <=> 2-C-Methyl-D-erythritol 4-phosphate. 2-C-Methyl-D-erythritol 4-phosphate + NADP+ <=> 1-Deoxy-D-xylulose 5-phosphate + NADPH + H+ (R05688, EC 1.1.1.267). Catalysed by 1-deoxy-D-xylulose-5-phosphate reductoisomerase: ispC (ABCV34_04080).
* 2-C-Methyl-D-erythritol 2,4-cyclodiphosphate <=> 1-Hydroxy-2-methyl-2-butenyl 4-diphosphate. 2-C-Methyl-D-erythritol 2,4-cyclodiphosphate + 2 Reduced ferredoxin <=> 1-Hydroxy-2-methyl-2-butenyl 4-diphosphate + H2O + 2 Oxidized ferredoxin (R08689, EC 1.17.7.1). Catalysed by (E)-4-hydroxy-3-methylbut-2-enyl-diphosphate synthase: ispG (ABCV34_02620).
* 2-C-Methyl-D-erythritol 2,4-cyclodiphosphate <=> 1-Hydroxy-2-methyl-2-butenyl 4-diphosphate. 1-Hydroxy-2-methyl-2-butenyl 4-diphosphate + H2O + Oxidized flavodoxin <=> 2-C-Methyl-D-erythritol 2,4-cyclodiphosphate + Reduced flavodoxin (R10859, EC 1.17.7.3). Catalysed by (E)-4-hydroxy-3-methylbut-2-enyl-diphosphate synthase: ispG.
* Anthraniloyl-CoA <=> 2-Methylquinolin-4-ol. Anthraniloyl-CoA + 2 Malonyl-CoA <=> 2-Methylquinolin-4-ol + 3 CO2 + 3 CoA (R12049, EC 2.3.1.-). Catalysed by acyl carrier protein: acpP (ABCV34_08365).
* Pantetheine 4'-phosphate <=> Dephospho-CoA. ATP + Pantetheine 4'-phosphate <=> Diphosphate + Dephospho-CoA (R03035, EC 2.7.7.3). Catalysed by pantetheine-phosphate adenylyltransferase: coaD (ABCV34_10150).
* Nitrite <=> Nitric oxide. Nitric oxide + H2O + Ferricytochrome c <=> Nitrite + Ferrocytochrome c + H+ (R00783, EC 1.7.2.1). Catalysed by nitrite reductase (NO-forming): nirK (ABCV34_06830), nirK (ABCV34_13365).
* Nitrite <=> Nitric oxide. Nitric oxide + H2O + Oxidized azurin <=> Nitrite + Reduced azurin + H+ (R00785, EC 1.7.2.1). Catalysed by nitrite reductase (NO-forming): nirK.
* Phosphoenolpyruvate + D-Erythrose 4-phosphate <=> 2-Dehydro-3-deoxy-D-arabino-heptonate 7-phosphate. Phosphoenolpyruvate + D-Erythrose 4-phosphate + H2O <=> 2-Dehydro-3-deoxy-D-arabino-heptonate 7-phosphate + Orthophosphate (R01826, EC 2.5.1.54). Catalysed by 3-deoxy-7-phosphoheptulonate synthase: aroG (ABCV34_06825).
* 2-Dehydro-3-deoxy-D-arabino-heptonate 7-phosphate <=> 3-Dehydroquinate. 2-Dehydro-3-deoxy-D-arabino-heptonate 7-phosphate <=> 3-Dehydroquinate + Orthophosphate (R03083, EC 4.2.3.4). Catalysed by 3-dehydroquinate synthase: aroB (ABCV34_12705).
* 3-Dehydroquinate <=> 3-Dehydroshikimate. 3-Dehydroquinate <=> 3-Dehydroshikimate + H2O (R03084, EC 4.2.1.10). Catalysed by 3-dehydroquinate dehydratase II: aroQ (ABCV34_11545).
* Acetate <=> Acetyl-CoA. ATP + Acetate + CoA <=> AMP + Diphosphate + Acetyl-CoA (R00235, EC 6.2.1.1). Catalysed by acetyl-CoA synthetase: acs (ABCV34_00680).
* 10-Formyltetrahydrofolate <=> 5,10-Methenyltetrahydrofolate. 5,10-Methenyltetrahydrofolate + H2O <=> 10-Formyltetrahydrofolate + H+ (R01655, EC 3.5.4.9). Catalysed by methylenetetrahydrofolate dehydrogenase (NADP+) / methenyltetrahydrofolate cyclohydrolase: folD (ABCV34_04175).
* 5,10-Methenyltetrahydrofolate <=> 5,10-Methylenetetrahydrofolate. 5,10-Methylenetetrahydrofolate + NADP+ <=> 5,10-Methenyltetrahydrofolate + NADPH (R01220, EC 1.5.1.5). Catalysed by methylenetetrahydrofolate dehydrogenase (NADP+) / methenyltetrahydrofolate cyclohydrolase: folD.
* 2-Oxo-3-hydroxy-4-phosphobutanoate <=> O-Phospho-4-hydroxy-L-threonine. O-Phospho-4-hydroxy-L-threonine + 2-Oxoglutarate <=> 2-Oxo-3-hydroxy-4-phosphobutanoate + L-Glutamate (R05085, EC 2.6.1.52). Catalysed by phosphoserine aminotransferase: serC.
* Pyridoxine phosphate <=> Pyridoxal phosphate. Pyridoxine phosphate + Oxygen <=> Hydrogen peroxide + Pyridoxal phosphate (R00278, EC 1.4.3.5). Catalysed by pyridoxamine 5'-phosphate oxidase: pdxH (ABCV34_00655).
* 2-Dehydro-3-deoxy-6-phospho-D-gluconate <=> D-Glyceraldehyde 3-phosphate + Pyruvate (R05605, EC 4.1.2.14). Catalysed by 2-dehydro-3-deoxyphosphogluconate aldolase / (4S)-4-hydroxy-2-oxoglutarate aldolase: eda (ABCV34_08610).
* IMP <=> Inosine. IMP + H2O <=> Inosine + Orthophosphate (R01126, EC 3.1.3.5). Catalysed by 5'/3'-nucleotidase: surE.
* AMP <=> Adenosine. AMP + H2O <=> Adenosine + Orthophosphate (R00183, EC 3.1.3.5). Catalysed by 5'/3'-nucleotidase: surE.
* L-Glutamine <=> Carbamoyl phosphate. 2 ATP + L-Glutamine + HCO3- + H2O <=> 2 ADP + Orthophosphate + L-Glutamate + Carbamoyl phosphate (R00575, EC 6.3.5.5). Catalysed by carbamoyl-phosphate synthase large subunit: carB (ABCV34_15510); carbamoyl-phosphate synthase small subunit: carA (ABCV34_15505).
* Orotate + 5-Phospho-alpha-D-ribose 1-diphosphate <=> Orotidine 5'-phosphate. Orotidine 5'-phosphate + Diphosphate <=> Orotate + 5-Phospho-alpha-D-ribose 1-diphosphate (R01870, EC 2.4.2.10). Catalysed by orotate phosphoribosyltransferase: pyrE (ABCV34_10890).
* Orotidine 5'-phosphate <=> UMP. Orotidine 5'-phosphate <=> UMP + CO2 (R00965, EC 4.1.1.23). Catalysed by orotidine-5'-phosphate decarboxylase: pyrF (ABCV34_10100).
* Urocanate <=> 4-Imidazolone-5-propanoate. 4-Imidazolone-5-propanoate <=> Urocanate + H2O (R02914, EC 4.2.1.49). Catalysed by urocanate hydratase: hutU (ABCV34_12785).
* Dethiobiotin <=> Biotin. Dethiobiotin + Sulfur donor + 2 S-Adenosyl-L-methionine + 2 e- + 2 H+ <=> Biotin + 2 L-Methionine + 2 5'-Deoxyadenosine (R01078, EC 2.8.1.6). Catalysed by biotin synthase: bioB (ABCV34_15280).
* (S)-Allantoin <=> Allantoate. (S)-Allantoin + H2O <=> Allantoate (R02425, EC 3.5.2.5). Catalysed by allantoinase: puuE (ABCV34_06095).
* Allantoate <=> Urea. Allantoate + H2O <=> (S)-Ureidoglycolate + Urea (R02422, EC 3.5.3.4). Catalysed by allantoicase: alc (ABCV34_06090).
* L-Threonine <=> 2-Oxobutanoate. L-Threonine <=> 2-Oxobutanoate + Ammonia (R00996, EC 4.3.1.19). Catalysed by threonine dehydratase: ilvA (ABCV34_14460).
* Chorismate <=> Anthranilate. Chorismate + Ammonia <=> Anthranilate + Pyruvate + H2O (R00985, EC 4.1.3.27). Catalysed by anthranilate synthase component I: trpE (ABCV34_10280).
* Chorismate <=> Anthranilate. Chorismate + L-Glutamine <=> Anthranilate + Pyruvate + L-Glutamate (R00986, EC 4.1.3.27). Catalysed by anthranilate synthase component I: trpE.
* D-glycero-beta-D-manno-Heptose 1-phosphate <=> ADP-D-glycero-beta-D-manno-heptose. ATP + D-glycero-beta-D-manno-Heptose 1-phosphate <=> Diphosphate + ADP-D-glycero-beta-D-manno-heptose (R05644, EC 2.7.7.70). Catalysed by D-glycero-beta-D-manno-heptose 1-phosphate adenylyltransferase: rfaE2 (ABCV34_14495).
* ADP-D-glycero-beta-D-manno-heptose <=> ADP-L-glycero-beta-D-manno-heptose (R05176, EC 5.1.3.20). Catalysed by ADP-L-glycero-D-manno-heptose 6-epimerase: rfaD (ABCV34_07065).
* L-Tyrosine <=> 3-(4-Hydroxyphenyl)pyruvate. L-Tyrosine + 2-Oxoglutarate <=> 3-(4-Hydroxyphenyl)pyruvate + L-Glutamate (R00734, EC 2.6.1.9). Catalysed by histidinol-phosphate aminotransferase: hisC.
* 4-Maleylacetoacetate <=> 4-Fumarylacetoacetate (R03181, EC 5.2.1.2). Catalysed by maleylacetoacetate isomerase: maiA (ABCV34_13685).
* 4-Fumarylacetoacetate <=> Acetoacetate + Fumarate. Acetoacetate + Fumarate <=> 4-Fumarylacetoacetate + H2O (R01364, EC 3.7.1.2). Catalysed by fumarylacetoacetate (FAA) hydrolase: ABCV34_13680.
* Iminoaspartate <=> Quinolinate. Quinolinate + 2 H2O + Orthophosphate <=> Iminoaspartate + Glycerone phosphate (R04292, EC 2.5.1.72). Catalysed by quinolinate synthase: nadA (ABCV34_03700).
* L-Aspartate <=> beta-Alanine. L-Aspartate <=> beta-Alanine + CO2 (R00489, EC 4.1.1.11). Catalysed by aspartate 1-decarboxylase: panD (ABCV34_05880).
* (R)-Pantoate + beta-Alanine <=> Pantothenate. ATP + (R)-Pantoate + beta-Alanine <=> AMP + Diphosphate + Pantothenate (R02473, EC 6.3.2.1). Catalysed by pantoate--beta-alanine ligase: panC (ABCV34_14585).
* 3-Oxopropanoate <=> Acetyl-CoA. 3-Oxopropanoate + CoA + NAD+ <=> Acetyl-CoA + CO2 + NADH + H+ (R00705, EC 1.2.1.18, 1.2.1.27). Catalysed by malonate-semialdehyde dehydrogenase (acetylating) / methylmalonate-semialdehyde dehydrogenase: ABCV34_08280.
* 3-Oxopropanoate <=> Acetyl-CoA. 3-Oxopropanoate + CoA + NADP+ <=> Acetyl-CoA + CO2 + NADPH + H+ (R00706, EC 1.2.1.18). Catalysed by malonate-semialdehyde dehydrogenase (acetylating) / methylmalonate-semialdehyde dehydrogenase: ABCV34_08280.
* Nitrate <=> Nitrite. Nitrite + Acceptor + H2O <=> Nitrate + Reduced acceptor (R00798, EC 1.7.99.-). Catalysed by nitrate reductase gamma subunit: narI (ABCV34_15175).
* GTP <=> (8S)-3',8-Cyclo-7,8-dihydroguanosine 5'-triphosphate. GTP + S-Adenosyl-L-methionine + Reduced acceptor <=> (8S)-3',8-Cyclo-7,8-dihydroguanosine 5'-triphosphate + 5'-Deoxyadenosine + L-Methionine + Acceptor (R09394, EC 4.1.99.22). Catalysed by GTP 3',8-cyclase: moaA (ABCV34_15235).
* Sarcosine <=> Glycine. Sarcosine + H2O + Oxygen <=> Glycine + Formaldehyde + Hydrogen peroxide (R00610, EC 1.5.3.1). Catalysed by sarcosine oxidase, subunit delta: ABCV34_06305; sarcosine oxidase, subunit gamma: ABCV34_06295.
* Sarcosine <=> Glycine. Sarcosine + Tetrahydrofolate + Oxygen <=> Glycine + 5,10-Methylenetetrahydrofolate + Hydrogen peroxide (R12967, EC 1.5.3.24). Catalysed by sarcosine oxidase, subunit delta: ABCV34_06305; sarcosine oxidase, subunit gamma: ABCV34_06295.
* L-Serine <=> Pyruvate. L-Serine <=> Pyruvate + Ammonia (R00220, EC 4.3.1.19). Catalysed by threonine dehydratase: ilvA.
* D-Glucose 1-phosphate <=> CDP-glucose. CTP + D-Glucose 1-phosphate <=> Diphosphate + CDP-glucose (R00956, EC 2.7.7.33). Catalysed by glucose-1-phosphate cytidylyltransferase: rfbF (ABCV34_04595).
* GDP-mannose <=> GDP-4-dehydro-6-deoxy-D-mannose. GDP-mannose <=> GDP-4-dehydro-6-deoxy-D-mannose + H2O (R00888, EC 4.2.1.47). Catalysed by GDPmannose 4,6-dehydratase: gmd (ABCV34_12935).
* 3-Deoxy-D-manno-octulosonate <=> CMP-3-deoxy-D-manno-octulosonate. CTP + 3-Deoxy-D-manno-octulosonate <=> Diphosphate + CMP-3-deoxy-D-manno-octulosonate (R03351, EC 2.7.7.38). Catalysed by 3-deoxy-manno-octulosonate cytidylyltransferase (CMP-KDO synthetase): kdsB (ABCV34_05355).
* L-Glutamate <=> L-Glutamyl 5-phosphate. ATP + L-Glutamate <=> ADP + L-Glutamyl 5-phosphate (R00239, EC 2.7.2.11). Catalysed by glutamate 5-kinase: proB (ABCV34_10800).
* Sulfate <=> Adenylyl sulfate. ATP + Sulfate <=> Diphosphate + Adenylyl sulfate (R00529, EC 2.7.7.4). Catalysed by sulfate adenylyltransferase subunit 2: cysD (ABCV34_14115).
* Sulfite <=> Hydrogen sulfide. Hydrogen sulfide + 3 NADP+ + 3 H2O <=> Sulfite + 3 NADPH + 3 H+ (R00858, EC 1.8.1.2). Catalysed by sulfite reductase (NADPH) hemoprotein beta-component: cysI (ABCV34_00215).
* (R)-2-Methylmalate <=> 2-Methylmaleate. (R)-2-Methylmalate <=> 2-Methylmaleate + H2O (R03896, EC 4.2.1.35). Catalysed by 3-isopropylmalate/(R)-2-methylmalate dehydratase small subunit: leuD (ABCV34_04285).
* 2-Methylmaleate <=> D-erythro-3-Methylmalate. 2-Methylmaleate + H2O <=> D-erythro-3-Methylmalate (R03898, EC 4.2.1.35). Catalysed by 3-isopropylmalate/(R)-2-methylmalate dehydratase small subunit: leuD.
* D-erythro-3-Methylmalate <=> 2-Oxobutanoate. 2-Oxobutanoate + CO2 + NADH + H+ <=> D-erythro-3-Methylmalate + NAD+ (R00994, EC 1.1.1.85). Catalysed by 3-isopropylmalate dehydrogenase: leuB (ABCV34_04280).
* 3-(Methylthio)propanoyl-CoA <=> 3-(Methylthio)acryloyl-CoA. 3-(Methylthio)propanoyl-CoA + Acceptor <=> 3-(Methylthio)acryloyl-CoA + Reduced acceptor (R11130, EC 1.3.99.41). Catalysed by 3-(methylsulfanyl)propanoyl-CoA dehydrogenase: ABCV34_07030.
* Chorismate <=> Prephenate (R01715, EC 5.4.99.5). Catalysed by chorismate mutase / prephenate dehydratase: pheA (ABCV34_07110).
* Prephenate <=> Phenylpyruvate. Prephenate <=> Phenylpyruvate + H2O + CO2 (R01373, EC 4.2.1.51). Catalysed by chorismate mutase / prephenate dehydratase: pheA.
* Phenylpyruvate <=> L-Phenylalanine. L-Phenylalanine + 2-Oxoglutarate <=> Phenylpyruvate + L-Glutamate (R00694, EC 2.6.1.9). Catalysed by histidinol-phosphate aminotransferase: hisC.
* 4-Aminobutanoate <=> Succinate semialdehyde. 4-Aminobutanoate + 2-Oxoglutarate <=> Succinate semialdehyde + L-Glutamate (R01648, EC 2.6.1.19). Catalysed by 4-aminobutyrate aminotransferase: gabT (ABCV34_01765).
* alpha-Isopropylmalate <=> 2-Isopropylmaleate + H2O (R03968, EC 4.2.1.33). Catalysed by 3-isopropylmalate/(R)-2-methylmalate dehydratase small subunit: leuD.
* (2R,3S)-3-Isopropylmalate <=> 2-Isopropylmaleate + H2O (R04001, EC 4.2.1.33). Catalysed by 3-isopropylmalate/(R)-2-methylmalate dehydratase small subunit: leuD.
* (2R,3S)-3-Isopropylmalate <=> (2S)-2-Isopropyl-3-oxosuccinate. (2R,3S)-3-Isopropylmalate + NAD+ <=> (2S)-2-Isopropyl-3-oxosuccinate + NADH + H+ (R04426, EC 1.1.1.85). Catalysed by 3-isopropylmalate dehydrogenase: leuB.
* L-Arogenate <=> L-Phenylalanine. L-Arogenate <=> L-Phenylalanine + H2O + CO2 (R00691, EC 4.2.1.51). Catalysed by chorismate mutase / prephenate dehydratase: pheA.
* Nitrate <=> Nitrite. Nitrate + Hydroquinone <=> Nitrite + Quinone + H2O (R09497, EC 1.7.5.1). Catalysed by nitrate reductase gamma subunit: narI.
* Hexadecanoic acid <=> Palmitoyl-CoA. ATP + Hexadecanoic acid + CoA <=> AMP + Palmitoyl-CoA + Diphosphate (R01280, EC 6.2.1.3). Catalysed by long-chain-fatty-acid---CoA ligase: ABCV34_11410.
* Ubiquinone + NADH + H+ => Ubiquinol + NAD+. Ubiquinone + NADH + H+ + 4 H+ <=> Ubiquinol + NAD+ + 4 H+ (R11945, EC 7.1.1.2). Catalysed by NADH-quinone oxidoreductase subunit A: ndhC (ABCV34_08750); NADH-quinone oxidoreductase subunit D: ABCV34_08735; NADH-quinone oxidoreductase subunit E: nuoE (ABCV34_08730); NADH-quinone oxidoreductase subunit F: nuoF (ABCV34_08725); NADH-quinone oxidoreductase subunit H: nuoH (ABCV34_08715); NADH-quinone oxidoreductase subunit I: nuoI (ABCV34_08710); NADH-quinone oxidoreductase subunit J: ABCV34_08705; NADH-quinone oxidoreductase subunit K: nuoK (ABCV34_08700); NADH-quinone oxidoreductase subunit L: nuoL (ABCV34_08695); NADH-quinone oxidoreductase subunit N: nuoN (ABCV34_08685).
* 2-Oxoadipate <=> Glutaryl-CoA. 2-Oxoadipate + CoA + NAD+ <=> Glutaryl-CoA + CO2 + NADH + H+ (R01933, EC 1.2.1.-). Catalysed by dihydrolipoyl dehydrogenase: lpdA; 2-oxoglutarate dehydrogenase E2 component (dihydrolipoamide succinyltransferase): odhB.
* Malonyl-[acyl-carrier protein] + Hexadecanoyl-[acp] <=> 3-Oxostearoyl-[acp]. Hexadecanoyl-[acp] + Malonyl-[acyl-carrier protein] <=> 3-Oxostearoyl-[acp] + Acyl-carrier protein + CO2 (R07762, EC 2.3.1.179, 2.3.1.41). Catalysed by 3-oxoacyl-[acyl-carrier-protein] synthase I: fabB; 3-oxoacyl-[acyl-carrier-protein] synthase II: fabF.
* (2E)-Octadecenoyl-[acp] <=> Octadecanoyl-[acyl-carrier protein]. (2E)-Octadecenoyl-[acp] + NADH + H+ <=> Octadecanoyl-[acyl-carrier protein] + NAD+ (R07765, EC 1.3.1.9). Catalysed by enoyl-[acyl-carrier protein] reductase I: fabI.
* Poly-beta-hydroxybutyrate <=> (R)-3-((R)-3-Hydroxybutanoyloxy)butanoate. Poly-beta-hydroxybutyrate + H2O <=> Poly[(R)-3-hydroxybutanoate]x + (R)-3-((R)-3-Hydroxybutanoyloxy)butanoate (R05118, EC 3.1.1.75). Catalysed by poly(3-hydroxybutyrate) depolymerase: phaZ (ABCV34_08455).
* 3-Oxopropanoate <=> beta-Alanine. beta-Alanine + 2-Oxoglutarate <=> 3-Oxopropanoate + L-Glutamate (R00908, EC 2.6.1.19). Catalysed by 4-aminobutyrate aminotransferase: gabT.
* L-Glutamate <=> L-Glutamine. L-Glutamine + H2O <=> L-Glutamate + Ammonia (R00256, EC 6.3.5.5). Catalysed by carbamoyl-phosphate synthase large subunit: carB; carbamoyl-phosphate synthase small subunit: carA.
* L-Glutamate <=> (S)-1-Pyrroline-5-carboxylate. (S)-1-Pyrroline-5-carboxylate + NAD+ + 2 H2O <=> L-Glutamate + NADH + H+ (R00707, EC 1.2.1.88). Catalysed by RHH-type transcriptional regulator, proline utilization regulon repressor / proline dehydrogenase / delta 1-pyrroline-5-carboxylate dehydrogenase: putA.
* L-erythro-4-Hydroxyglutamate <=> L-1-Pyrroline-3-hydroxy-5-carboxylate. L-1-Pyrroline-3-hydroxy-5-carboxylate + NAD+ + 2 H2O <=> L-erythro-4-Hydroxyglutamate + NADH + H+ (R04444, EC 1.2.1.88). Catalysed by RHH-type transcriptional regulator, proline utilization regulon repressor / proline dehydrogenase / delta 1-pyrroline-5-carboxylate dehydrogenase: putA.
* L-erythro-4-Hydroxyglutamate <=> L-1-Pyrroline-3-hydroxy-5-carboxylate. L-1-Pyrroline-3-hydroxy-5-carboxylate + NADP+ + 2 H2O <=> L-erythro-4-Hydroxyglutamate + NADPH + H+ (R04445, EC 1.2.1.88). Catalysed by RHH-type transcriptional regulator, proline utilization regulon repressor / proline dehydrogenase / delta 1-pyrroline-5-carboxylate dehydrogenase: putA.
* L-erythro-4-Hydroxyglutamate <=> L-4-Hydroxyglutamate semialdehyde. L-erythro-4-Hydroxyglutamate + NADH + H+ <=> L-4-Hydroxyglutamate semialdehyde + NAD+ + H2O (R05051, EC 1.2.1.88). Catalysed by RHH-type transcriptional regulator, proline utilization regulon repressor / proline dehydrogenase / delta 1-pyrroline-5-carboxylate dehydrogenase: putA.
* Hydroxypyruvate <=> 2-Hydroxy-3-oxopropanoate (R01394, EC 5.3.1.22). Catalysed by hydroxypyruvate isomerase: hyi (ABCV34_12135).
* Glycine <=> L-2-Amino-3-oxobutanoic acid. Acetyl-CoA + Glycine <=> CoA + L-2-Amino-3-oxobutanoic acid (R00371, EC 2.3.1.29). Catalysed by glycine C-acetyltransferase: ABCV34_14095.
* Acetate <=> Acetyl adenylate. ATP + Acetate <=> Diphosphate + Acetyl adenylate (R00316, EC 6.2.1.1). Catalysed by acetyl-CoA synthetase: acs.
* Acetyl adenylate <=> Acetyl-CoA. Acetyl adenylate + CoA <=> AMP + Acetyl-CoA (R00236, EC 6.2.1.1). Catalysed by acetyl-CoA synthetase: acs.
* Pyruvate <=> Acetyl-CoA. Pyruvate + CoA + NAD+ <=> Acetyl-CoA + CO2 + NADH + H+ (R00209, EC 1.2.1.104). Catalysed by pyruvate dehydrogenase E1 component: aceE (ABCV34_04160); dihydrolipoyl dehydrogenase: lpdA; pyruvate dehydrogenase E2 component (dihydrolipoyllysine-residue acetyltransferase): aceF (ABCV34_04155).
* Phosphoenolpyruvate <=> Pyruvate. Nucleoside triphosphate + Pyruvate <=> NDP + Phosphoenolpyruvate (R02320, EC 2.7.1.40). Catalysed by pyruvate kinase: pyk.
* 2-Oxoglutarate <=> Succinyl-CoA. 2-Oxoglutarate + CoA + NAD+ <=> Succinyl-CoA + CO2 + NADH + H+ (R08549, EC 1.2.1.105). Catalysed by dihydrolipoyl dehydrogenase: lpdA; 2-oxoglutarate dehydrogenase E2 component (dihydrolipoamide succinyltransferase): odhB.
* (S)-3-Hydroxyisobutyrate <=> (S)-Methylmalonate semialdehyde. (S)-3-Hydroxyisobutyrate + NAD+ <=> (S)-Methylmalonate semialdehyde + NADH + H+ (R05066, EC 1.1.1.31). Catalysed by 3-hydroxyisobutyrate dehydrogenase: mmsB (ABCV34_03985).
* (S)-Methylmalonate semialdehyde <=> Propanoyl-CoA. (S)-Methylmalonate semialdehyde + CoA + NAD+ <=> Propanoyl-CoA + CO2 + NADH + H+ (R00935, EC 1.2.1.27). Catalysed by malonate-semialdehyde dehydrogenase (acetylating) / methylmalonate-semialdehyde dehydrogenase: ABCV34_08280.
* Itaconate <=> Itaconyl-CoA. ATP + Itaconate + CoA <=> ADP + Orthophosphate + Itaconyl-CoA (R02404, EC 6.2.1.5). Catalysed by succinyl-CoA synthetase alpha subunit: sucD; succinyl-CoA synthetase beta subunit: sucC.
* GDP <=> GTP. GTP + Pyruvate <=> GDP + Phosphoenolpyruvate (R00430, EC 2.7.1.40). Catalysed by pyruvate kinase: pyk.
* Xanthosine 5'-phosphate <=> Xanthosine. Xanthosine 5'-phosphate + H2O <=> Xanthosine + Orthophosphate (R02719, EC 3.1.3.5). Catalysed by 5'/3'-nucleotidase: surE.
* Deoxyguanosine <=> dGMP. dGMP + H2O <=> Deoxyguanosine + Orthophosphate (R01968, EC 3.1.3.5). Catalysed by 5'/3'-nucleotidase: surE.
* Tetrahydrofolate <=> 10-Formyltetrahydrofolate. 10-Formyltetrahydrofolate + H2O <=> Formate + Tetrahydrofolate (R00944, EC 3.5.1.10). Catalysed by formyltetrahydrofolate deformylase: purU (ABCV34_00645), purU (ABCV34_06320).
* dATP <=> dADP. dATP + Pyruvate <=> dADP + Phosphoenolpyruvate (R01138, EC 2.7.1.40). Catalysed by pyruvate kinase: pyk.
* dAMP <=> Deoxyadenosine. dAMP + H2O <=> Deoxyadenosine + Orthophosphate (R02088, EC 3.1.3.5). Catalysed by 5'/3'-nucleotidase: surE.
* 3-Methyl-2-oxobutanoic acid <=> [Dihydrolipoyllysine-residue (2-methylpropanoyl)transferase] S-(2-methylpropanoyl)dihydrolipoyllysine. 3-Methyl-2-oxobutanoic acid + Enzyme N6-(lipoyl)lysine <=> [Dihydrolipoyllysine-residue (2-methylpropanoyl)transferase] S-(2-methylpropanoyl)dihydrolipoyllysine + CO2 (R01701, EC 1.2.4.4). Catalysed by 2-oxoisovalerate dehydrogenase E1 component subunit alpha: ABCV34_04975.
* 2-Oxobutanoate <=> 2-(alpha-Hydroxypropyl)thiamine diphosphate. 2-Oxobutanoate + Thiamin diphosphate <=> 2-(alpha-Hydroxypropyl)thiamine diphosphate + CO2 (R10996, EC 1.2.4.4). Catalysed by 2-oxoisovalerate dehydrogenase E1 component subunit alpha: ABCV34_04975.
* 2-(alpha-Hydroxypropyl)thiamine diphosphate <=> Enzyme N6-(S-propyldihydrolipoyl)lysine. 2-(alpha-Hydroxypropyl)thiamine diphosphate + Enzyme N6-(lipoyl)lysine <=> Enzyme N6-(S-propyldihydrolipoyl)lysine + Thiamin diphosphate (R10997, EC 1.2.4.4). Catalysed by 2-oxoisovalerate dehydrogenase E1 component subunit alpha: ABCV34_04975.
* (S)-3-Methyl-2-oxopentanoic acid <=> [Dihydrolipoyllysine-residue (2-methylpropanoyl)transferase] S-(2-methylbutanoyl)dihydrolipoyllysine. (S)-3-Methyl-2-oxopentanoic acid + Enzyme N6-(lipoyl)lysine <=> [Dihydrolipoyllysine-residue (2-methylpropanoyl)transferase] S-(2-methylbutanoyl)dihydrolipoyllysine + CO2 (R04225, EC 1.2.4.4). Catalysed by 2-oxoisovalerate dehydrogenase E1 component subunit alpha: ABCV34_04975.
* CMP <=> Cytidine. CMP + H2O <=> Cytidine + Orthophosphate (R00511, EC 3.1.3.5). Catalysed by 5'/3'-nucleotidase: surE.
* dCTP <=> dUTP. dCTP + H2O <=> dUTP + Ammonia (R02325, EC 3.5.4.13). Catalysed by dCTP deaminase: dcd (ABCV34_08905).
* dUDP <=> dUMP. ATP + dUMP <=> ADP + dUDP (R02098, EC 2.7.4.9). Catalysed by dTMP kinase: tmk.
* D-Glycerate <=> 2-Hydroxy-3-oxopropanoate. D-Glycerate + NAD+ <=> 2-Hydroxy-3-oxopropanoate + NADH + H+ (R01745, EC 1.1.1.60). Catalysed by 2-hydroxy-3-oxopropionate reductase: glxR (ABCV34_12130).
* D-Glycerate <=> 2-Hydroxy-3-oxopropanoate. D-Glycerate + NADP+ <=> 2-Hydroxy-3-oxopropanoate + NADPH + H+ (R01747, EC 1.1.1.60). Catalysed by 2-hydroxy-3-oxopropionate reductase: glxR.
* Chitobiose <=> N-Acetyl-D-glucosamine. Chitobiose + H2O <=> 2 N-Acetyl-D-glucosamine (R00022, EC 3.2.1.52). Catalysed by beta-N-acetylhexosaminidase: nagZ (ABCV34_06985).
* Uroporphyrinogen I <=> Coproporphyrinogen I. Uroporphyrinogen I <=> Coproporphyrinogen I + 4 CO2 (R04972, EC 4.1.1.37). Catalysed by uroporphyrinogen decarboxylase: hemE.
* Heme <=> Heme O. Heme + H2O + trans,trans-Farnesyl diphosphate <=> Heme O + Diphosphate (R07411, EC 2.5.1.141). Catalysed by heme o synthase: cyoE (ABCV34_13230).
* UMP <=> Uridine. UMP + H2O <=> Uridine + Orthophosphate (R00963, EC 3.1.3.5). Catalysed by 5'/3'-nucleotidase: surE.
* UMP <=> Uracil. UMP + Diphosphate <=> Uracil + 5-Phospho-alpha-D-ribose 1-diphosphate (R00966, EC 2.4.2.9). Catalysed by uracil phosphoribosyltransferase: upp (ABCV34_15380).
* 4-Hydroxybenzoate <=> 3,4-Dihydroxybenzoate. 4-Hydroxybenzoate + Oxygen + NADPH + H+ <=> 3,4-Dihydroxybenzoate + NADP+ + H2O (R01298, EC 1.14.13.2). Catalysed by p-hydroxybenzoate 3-monooxygenase: pobA (ABCV34_02735).
* 5-Dehydro-4-deoxy-D-glucarate <=> 2,5-Dioxopentanoate. 5-Dehydro-4-deoxy-D-glucarate <=> 2,5-Dioxopentanoate + H2O + CO2 (R02279, EC 4.2.1.41). Catalysed by 5-dehydro-4-deoxyglucarate dehydratase: kdgD (ABCV34_14800).
* Nicotinate D-ribonucleotide <=> Nicotinate. Nicotinate D-ribonucleotide + Diphosphate + ADP + Orthophosphate <=> Nicotinate + 5-Phospho-alpha-D-ribose 1-diphosphate + ATP + H2O + H+ (R01724, EC 6.3.4.21). Catalysed by nicotinate phosphoribosyltransferase: pncB (ABCV34_02595).
* Nicotinate D-ribonucleotide <=> Nicotinate D-ribonucleoside. Nicotinate D-ribonucleotide + H2O <=> Nicotinate D-ribonucleoside + Orthophosphate (R03346, EC 3.1.3.5). Catalysed by 5'/3'-nucleotidase: surE.
* dGDP <=> dGTP. dGTP + Pyruvate <=> dGDP + Phosphoenolpyruvate (R01858, EC 2.7.1.40). Catalysed by pyruvate kinase: pyk.
* Links Enzyme N6-(lipoyl)lysine + 4-Methyl-2-oxopentanoate and [Dihydrolipoyllysine-residue (2-methylpropanoyl)transferase] S-(3-methylbutanoyl)dihydrolipoyllysine. 4-Methyl-2-oxopentanoate + Enzyme N6-(lipoyl)lysine <=> [Dihydrolipoyllysine-residue (2-methylpropanoyl)transferase] S-(3-methylbutanoyl)dihydrolipoyllysine + CO2 (R01702, EC 1.2.4.4). Catalysed by 2-oxoisovalerate dehydrogenase E1 component subunit alpha: ABCV34_04975.
* Pyridoxal phosphate <=> Pyridoxamine phosphate. Pyridoxamine phosphate + H2O + Oxygen <=> Pyridoxal phosphate + Ammonia + Hydrogen peroxide (R00277, EC 1.4.3.5). Catalysed by pyridoxamine 5'-phosphate oxidase: pdxH.
* Thymidine <=> dTMP. dTMP + H2O <=> Thymidine + Orthophosphate (R01569, EC 3.1.3.5). Catalysed by 5'/3'-nucleotidase: surE.
* O-Acetyl-L-serine <=> S-Sulfo-L-cysteine. O-Acetyl-L-serine + Thiosulfate <=> S-Sulfo-L-cysteine + Acetate (R03132, EC 2.5.1.144). Catalysed by S-sulfo-L-cysteine synthase (O-acetyl-L-serine-dependent): cysM (ABCV34_07055).
* Propanoate <=> Propanoyl-CoA. ATP + Propanoate + CoA <=> AMP + Diphosphate + Propanoyl-CoA (R00925, EC 6.2.1.1). Catalysed by acetyl-CoA synthetase: acs.
* L-Glutamate 5-semialdehyde <=> L-Glutamate. L-Glutamate 5-semialdehyde + NAD+ + H2O <=> L-Glutamate + NADH + H+ (R00245, EC 1.2.1.88). Catalysed by RHH-type transcriptional regulator, proline utilization regulon repressor / proline dehydrogenase / delta 1-pyrroline-5-carboxylate dehydrogenase: putA.
* sn-Glycerol 3-phosphate <=> Glycerol. ATP + Glycerol <=> ADP + sn-Glycerol 3-phosphate (R00847, EC 2.7.1.30). Catalysed by glycerol kinase: glpK (ABCV34_05865).
* CDP-diacylglycerol <=> Phosphatidylglycerophosphate. CDP-diacylglycerol + sn-Glycerol 3-phosphate <=> CMP + Phosphatidylglycerophosphate (R01801, EC 2.7.8.5). Catalysed by CDP-diacylglycerol---glycerol-3-phosphate 3-phosphatidyltransferase: pgsA (ABCV34_06975).
* 4-Hydroxy-2-oxoglutarate <=> Glyoxylate. 4-Hydroxy-2-oxoglutarate <=> Pyruvate + Glyoxylate (R00470, EC 4.1.3.42). Catalysed by 2-dehydro-3-deoxyphosphogluconate aldolase / (4S)-4-hydroxy-2-oxoglutarate aldolase: eda.
* ITP <=> IDP. ATP + IDP <=> ADP + ITP (R00722, EC 2.7.4.6). Catalysed by nucleoside-diphosphate kinase: ndk.
* Acyl-[acyl-carrier protein] <=> trans-2,3-Dehydroacyl-[acyl-carrier protein]. Acyl-[acyl-carrier protein] + NADP+ <=> trans-2,3-Dehydroacyl-[acyl-carrier protein] + NADPH + H+ (R01404, EC 1.3.1.10). Catalysed by enoyl-[acyl-carrier protein] reductase I: fabI.
* Deoxycytidine <=> dCMP. dCMP + H2O <=> Deoxycytidine + Orthophosphate (R01664, EC 3.1.3.5). Catalysed by 5'/3'-nucleotidase: surE.
* Pyridoxal <=> Pyridoxamine. Pyridoxamine + H2O + Oxygen <=> Pyridoxal + Ammonia + Hydrogen peroxide (R01710, EC 1.4.3.5). Catalysed by pyridoxamine 5'-phosphate oxidase: pdxH.
* Pyridoxal <=> Pyridoxine. Pyridoxine + Oxygen <=> Pyridoxal + Hydrogen peroxide (R01711, EC 1.4.3.5). Catalysed by pyridoxamine 5'-phosphate oxidase: pdxH.
* Nicotinamide-beta-riboside <=> Nicotinamide D-ribonucleotide. Nicotinamide D-ribonucleotide + H2O <=> Nicotinamide-beta-riboside + Orthophosphate (R02323, EC 3.1.3.5). Catalysed by 5'/3'-nucleotidase: surE.
* Deoxyuridine <=> dUMP. dUMP + H2O <=> Deoxyuridine + Orthophosphate (R02102, EC 3.1.3.5). Catalysed by 5'/3'-nucleotidase: surE.
* (R)-S-Lactoylglutathione <=> Methylglyoxal. (R)-S-Lactoylglutathione <=> Glutathione + Methylglyoxal (R02530, EC 4.4.1.5). Catalysed by lactoylglutathione lyase: gloA (ABCV34_09485).
* (3R)-3-Hydroxyacyl-[acyl-carrier protein] <=> trans-2,3-Dehydroacyl-[acyl-carrier protein]. (3R)-3-Hydroxyacyl-[acyl-carrier protein] <=> trans-2,3-Dehydroacyl-[acyl-carrier protein] + H2O (R10208, EC 4.2.1.59). Catalysed by 3-hydroxyacyl-[acyl-carrier protein] dehydratase / trans-2-decenoyl-[acyl-carrier protein] isomerase: fabA.
* 3'-AMP <=> Adenosine. 3'-AMP + H2O <=> Adenosine + Orthophosphate (R01562, EC 3.1.3.6). Catalysed by 5'/3'-nucleotidase: surE.
* 3'-UMP <=> Uridine. 3'-UMP + H2O <=> Uridine + Orthophosphate (R01877, EC 3.1.3.6). Catalysed by 5'/3'-nucleotidase: surE.
* Carbamate <=> Carbamoyl phosphate. ATP + Carbamate <=> ADP + Carbamoyl phosphate (R01395, EC 6.3.5.5). Catalysed by carbamoyl-phosphate synthase large subunit: carB; carbamoyl-phosphate synthase small subunit: carA.
* Hydrogen selenide <=> Selenophosphoric acid. ATP + Hydrogen selenide + H2O <=> AMP + Selenophosphoric acid + Orthophosphate (R03595, EC 2.7.9.3). Catalysed by selenide, water dikinase: selD (ABCV34_06660).
* Glutaminyl-tRNA <=> L-Glutamyl-tRNA(Gln). Glutaminyl-tRNA + L-Glutamate + Orthophosphate + ADP <=> L-Glutamyl-tRNA(Gln) + L-Glutamine + ATP + H2O (R03905, EC 6.3.5.7). Catalysed by aspartyl-tRNA(Asn)/glutamyl-tRNA(Gln) amidotransferase subunit B: gatB (ABCV34_10885); aspartyl-tRNA(Asn)/glutamyl-tRNA(Gln) amidotransferase subunit C: gatC (ABCV34_10875).
* 3'-CMP <=> Cytidine. 3'-CMP + H2O <=> Cytidine + Orthophosphate (R02370, EC 3.1.3.6). Catalysed by 5'/3'-nucleotidase: surE.
* Selenohomocysteine <=> L-Selenomethionine. Selenohomocysteine + 5-Methyltetrahydropteroyltri-L-glutamate <=> L-Selenomethionine + Tetrahydropteroyltri-L-glutamate (R09365, EC 2.1.1.14). Catalysed by 5-methyltetrahydropteroyltriglutamate--homocysteine methyltransferase: metE.
* Guanosine 3'-phosphate <=> Guanosine. Guanosine 3'-phosphate + H2O <=> Guanosine + Orthophosphate (R02148, EC 3.1.3.6). Catalysed by 5'/3'-nucleotidase: surE.
* (S)-2-Aminobutanoate <=> gamma-L-Glutamyl-L-2-aminobutyrate. ATP + L-Glutamate + (S)-2-Aminobutanoate <=> ADP + Orthophosphate + gamma-L-Glutamyl-L-2-aminobutyrate (R10993, EC 6.3.2.2). Catalysed by glutamate---cysteine ligase: gshA.
* gamma-L-Glutamyl-L-2-aminobutyrate <=> Ophthalmate. ATP + gamma-L-Glutamyl-L-2-aminobutyrate + Glycine <=> ADP + Orthophosphate + Ophthalmate (R10994, EC 6.3.2.3). Catalysed by glutathione synthase: gshB.
* Acyl-[acyl-carrier protein] + Malonyl-[acyl-carrier protein] <=> 3-Oxoacyl-[acyl-carrier protein] + CO2 + Acyl-carrier protein (R02768, EC 2.3.1.179, 2.3.1.41). Catalysed by 3-oxoacyl-[acyl-carrier-protein] synthase I: fabB; 3-oxoacyl-[acyl-carrier-protein] synthase II: fabF.

## Other genes on the map
* ccoP (ABCV34_06855): cytochrome c oxidase cbb3-type subunit III [K00406]
* cydX (ABCV34_14390): cytochrome bd-I ubiquinol oxidase subunit X [K00424; EC 7.1.1.7]
* atpE (ABCV34_10355): F-type H+-transporting ATPase subunit c [K02110]
* atpA (ABCV34_10340): F-type H+/Na+-transporting ATPase subunit alpha [K02111; EC 7.1.2.2, 7.2.2.1]
* atpD (ABCV34_10330): F-type H+/Na+-transporting ATPase subunit beta [K02112; EC 7.1.2.2, 7.2.2.1]
* ABCV34_10345: F0F1 ATP synthase subunit delta [K02113]
* atpG (ABCV34_10335): F-type H+-transporting ATPase subunit gamma [K02115]
* ctaD (ABCV34_13270): cytochrome c oxidase subunit I [K02274; EC 7.1.1.9]
* coxB (ABCV34_13275): cytochrome c oxidase subunit II [K02275; EC 7.1.1.9]

This pathway is Metabolic pathways - Castellaniella sp. MT123.
KEGG pathway cast01100

## Modules complete in this genome
* De novo purine biosynthesis, PRPP + glutamine => IMP (M00048)
* Adenine ribonucleotide biosynthesis, IMP => ADP,ATP (M00049)
* beta-Oxidation, acyl-CoA synthesis (M00086)
* ADP-LDmanHep biosynthesis, sedoheptulose-7P => ADP-LDmanHep (M00064)
* NADH:quinone oxidoreductase, prokaryotes (M00144)
* Citrate cycle, first carbon oxidation, oxaloacetate => 2-oxoglutarate (M00010)
* Citrate cycle, second carbon oxidation, 2-oxoglutarate => oxaloacetate (M00011)
* Glyoxylate cycle (M00012)
* Glutathione biosynthesis, glutamate => glutathione (M00118)
* Pentose phosphate pathway, non-oxidative phase, fructose-6P => ribose-5P (M00007)
* Cytochrome c oxidase, prokaryotes (M00155)
* Isoleucine biosynthesis, threonine => 2-oxobutanoate => isoleucine (M00570)
* F-type ATPase, prokaryotes and chloroplasts (M00157)
* Pyruvate oxidation, pyruvate => acetyl-CoA (M00307)
* Arginine biosynthesis, ornithine => arginine (M00844)
* Proline degradation, proline => glutamate (M00970)
* UDP-GlcNAc biosynthesis, prokaryotes, Fru-6P => UDP-GlcNAc (M00909)
* UDP-MurNAc biosynthesis, Fru-6P => UDP-MurNAc (M00995)
* Methylcitrate cycle (M00982)
